Organism: Bos taurus
Category: Metabolite Pathway / Metabolic
Propagated by homology from SMP0021292

## Reactions among these elements
1. Dihydroxyacetone phosphate + NADH => Glycerol 3-phosphate + NAD; catalysed by Glycerol-3-phosphate dehydrogenase [NAD(+)], cytoplasmic (GPD1)
2. Palmitoleyl-CoA + Glycerol 3-phosphate => Coenzyme A + LysoPA(16:1(9Z)/0:0); catalysed by Glycerol-3-phosphate acyltransferase (GNPAT), glycerol-3-phosphate acyltransferase
3. LysoPA(16:1(9Z)/0:0) + Tetracosanoyl-CoA   => Coenzyme A + PA(16:1(9Z)/24:0); catalysed by 1-Acyl-sn-glycerol-3-phosphate acyltransferase (AGPAT1)
4. PA(16:1(9Z)/24:0) + Water => DG(16:1(9Z)/24:0/0:0) + Phosphate; catalysed by Phosphatidate phosphatase
5. DG(16:1(9Z)/24:0/0:0) + Adrenoyl-CoA => TG(16:1(9Z)/24:0/22:4(7Z,10Z,13Z,16Z)) + Coenzyme A; catalysed by Diacylglycerol O-acyltransferase

## Proteins
Glycerol-3-phosphate dehydrogenase [NAD(+)], cytoplasmic (GPD1, Q5EA88)

## Metabolites
Adrenoyl-CoA; Coenzyme A; DG(16:1(9Z)/24:0/0:0); Dihydroxyacetone phosphate; Glycerol 3-phosphate; Hydrogen Ion; LysoPA(16:1(9Z)/0:0); NAD; NADH; PA(16:1(9Z)/24:0); Palmitoleyl-CoA; Phosphate; Tetracosanoyl-CoA  ; TG(16:1(9Z)/24:0/22:4(7Z,10Z,13Z,16Z)); Water

## Summary
A triglyceride (TG, triacylglycerol, TAG, or triacylglyceride) is an ester derived from glycerol and three fatty acids. Triglycerides are the main constituents of body fat in humans and other animals, as well as vegetable fat. They are also present in the blood to enable the bidirectional transference of adipose fat and blood glucose from the liver, and are a major component of human skin oils. (Wikipedia) De novo biosynthesis of triglycerides is also known as the phosphatidic acid pathway, and it is mainly associated with the liver and adipose tissue. All membrane-localized enzymes are coloured dark green in the image. First, dihydroxyacetone phosphate (or glycerone phosphate) from glycolysis is used by the cytosolic enzyme glycerol-3-phosphate dehydrogenase [NAD(+)] to synthesize sn-glycerol 3-phosphate. Second, the mitochondrial outer membrane enzyme glycerol-3-phosphate acyltransferase esterifies an acyl-group to the sn-1 position of sn-glycerol 3-phosphate to form 1-acyl-sn-glycerol 3-phosphate (lysophosphatidic acid or LPA). The next three steps are localized to the endoplasmic reticulum membrane. The enzyme 1-acyl-sn-glycerol-3-phosphate acyltransferase converts LPA into phosphatidic acid (1,2-diacyl-sn-glycerol 3-phosphate) by esterifying an acyl-group to the sn-2 position of the glycerol backbone. Next, magnesium-dependent phosphatidate phosphatase catalyzes the conversion of phosphatidic acid into diacylglycerol. Last, the enzyme diacylglycerol O-acyltransferase synthesizes triacylglycerol from diacylglycerol and a fatty acyl-CoA.

## References
PMID 16305752, PMID 16276094, PMID 11860120, PMID 19393038, PMID 11827942, PMID 12077321

Pathway: De Novo Triacylglycerol Biosynthesis TG(16:1(9Z)/24:0/22:4(7Z,10Z,13Z,16Z)) (SMP0154499, PW156168)